Cardiolipin Biosynthesis CL(i-16:0/i-16:0/i-17:0/i-17:0) (PW467580)

Organism: Homo sapiens
Category: Metabolic

Summary
Cardiolipin (CL) is an important component of the inner mitochondrial membrane where it constitutes about 20% of the total lipid composition. It is essential for the optimal function of numerous enzymes that are involved in mitochondrial energy metabolism (Wikipedia). Cardiolipin biosynthesis occurs mainly in the mitochondria, but there also exists an alternative synthesis route for CDP-diacylglycerol that takes place in the endoplasmic reticulum. This second route may supplement this pathway. All membrane-localized enzymes are coloured dark green in the image. First, dihydroxyacetone phosphate (or glycerone phosphate) from glycolysis is used by the cytosolic enzyme glycerol-3-phosphate dehydrogenase [NAD(+)] to synthesize sn-glycerol 3-phosphate. Second, the mitochondrial outer membrane enzyme glycerol-3-phosphate acyltransferase esterifies an acyl-group to the sn-1 position of sn-glycerol 3-phosphate to form 1-acyl-sn-glycerol 3-phosphate (lysophosphatidic acid or LPA). Third, the enzyme 1-acyl-sn-glycerol-3-phosphate acyltransferase converts LPA into phosphatidic acid (PA or 1,2-diacyl-sn-glycerol 3-phosphate) by esterifying an acyl-group to the sn-2 position of the glycerol backbone. PA is then transferred to the inner mitochondrial membrane to continue cardiolipin synthesis. Fourth, magnesium-dependent phosphatidate cytidylyltransferase catalyzes the conversion of PA into CDP-diacylglycerol. Fifth, CDP-diacylglycerol--glycerol-3-phosphate 3-phosphatidyltransferase synthesizes phosphatidylglycerophosphate (PGP). Sixth, phosphatidylglycerophosphatase and protein-tyrosine phosphatase dephosphorylates PGP to form phosphatidylglycerol (PG). Last, cardiolipin synthase catalyzes the synthesis of cardiolipin by transferring a phosphatidyl group from a second CDP-diacylglycerol to PG. It requires a divalent metal cation cofactor.

Proteins
Glycerol-3-phosphate dehydrogenase [NAD(+)], cytoplasmic (GPD1, P21695); 1-Acyl-sn-glycerol-3-phosphate acyltransferase epsilon (AGPAT5, Q9NUQ2); Phosphatidate cytidylyltransferase 2 (CDS2, O95674); CDP-diacylglycerol--glycerol-3-phosphate 3-phosphatidyltransferase, mitochondrial (PGS1, Q32NB8); Phosphatidylglycerophosphatase and protein-tyrosine phosphatase 1 (PTPMT1, Q8WUK0); Cardiolipin synthase (CRLS1, Q9UJA2); Glycerol-3-phosphate acyltransferase

Genes in the diagram
GPAM

Metabolites
CDP-DG(i-16:0/i-16:0); CDP-DG(i-17:0/i-17:0); Coenzyme A; Cytidine monophosphate; Cytidine triphosphate; Dihydroxyacetone phosphate; Glycerol 3-phosphate; Hydrogen Ion; Isohexadecanoyl-CoA; NAD; NADH; PG(16:0/16:0); Phosphate; Pyrophosphate; Water

Reactions among these elements
1. Dihydroxyacetone phosphate + NADH => Glycerol 3-phosphate + NAD; catalyst: Glycerol-3-phosphate dehydrogenase [NAD(+)], cytoplasmic (GPD1)

References
PMID 16678169, PMID 21173190, PMID 22409430, PMID 18238778